One subsystem of GFM_MEintmetabat3864_SEED_model (celawson87/reverseEcology), a genome-scale metabolic model of an organism or community that the file does not name: 4 reactions and 3 genes.
The model file names no subsystems; reactions are grouped by the subsystem or pathway that their identifiers have in BiGG, VMH, KEGG or MetaCyc, so a group may be only a fragment of its pathway.

1. (S)-3-Hydroxybutanoyl-CoA 3-epimerase, EC 5.1.2.3
   (S)-3-Hydroxybutyryl-CoA ⇌ (R)-3-Hydroxybutanoyl-CoA  (cytosol_0)
   Genes: kb|g.236119.CDS.211

2. (S)-3-Hydroxybutanoyl-CoA:NAD+ oxidoreductase, EC 1.1.1.35
   (S)-3-Hydroxybutyryl-CoA + NAD ⇌ H+ + NADH + Acetoacetyl-CoA  (cytosol_0)
   Genes: unknown gene and kb|g.236119.CDS.211

3. Acetyl-CoA:acetyl-CoA C-acetyltransferase, EC 2.3.1.16
   2 Acetyl-CoA ⇌ CoA + Acetoacetyl-CoA  (cytosol_0)
   Genes: kb|g.236119.CDS.212

4. (S)-3-Hydroxybutanoyl-CoA hydro-lyase, EC 4.2.1.17
   (S)-3-Hydroxybutyryl-CoA ⇌ Crotonyl-CoA + H2O  (cytosol_0)
   Genes: kb|g.236119.CDS.211 or kb|g.236119.CDS.261

Genes: kb|g.236119.CDS.211, kb|g.236119.CDS.261, kb|g.236119.CDS.212

Subsystem: Fatty Acid Degradation